A KEGG organism pathway
Organism: Staphylococcus lloydii (Prokaryotes > Bacteria > Bacilli > Staphylococcus) (part 2 of 7)
Derived from the reference map by orthology, which does not show that the pathway is active here.

[Reaction sequence 8 (genes listed for only part of it)]
(3) L-Aspartate 4-semialdehyde <=> L-Homoserine. L-Homoserine + NAD+ <=> L-Aspartate 4-semialdehyde + NADH + H+ (R01773, EC 1.1.1.3). Catalysed by homoserine dehydrogenase: ISP08_07495. Alternatively: L-Homoserine + NADP+ <=> L-Aspartate 4-semialdehyde + NADPH + H+ (R01775, EC 1.1.1.3). Catalysed by homoserine dehydrogenase: ISP08_07495.
(4) L-Homoserine <=> O-Succinyl-L-homoserine. Succinyl-CoA + L-Homoserine <=> CoA + O-Succinyl-L-homoserine (R01777, EC 2.3.1.46). Catalysed by homoserine O-acetyltransferase/O-succinyltransferase: ISP08_00065.
(5) O-Succinyl-L-homoserine <=> L-Cystathionine. O-Succinyl-L-homoserine + L-Cysteine <=> L-Cystathionine + Succinate (R03260, EC 2.5.1.48). Catalysed by cystathionine gamma-synthase: ISP08_12640.
(6) From the product of step 3: L-Homoserine <=> O-Phospho-L-homoserine. ATP + L-Homoserine <=> ADP + O-Phospho-L-homoserine (R01771, EC 2.7.1.39). Catalysed by homoserine kinase: ISP08_07485.
(7) O-Phospho-L-homoserine <=> L-Cystathionine. Reaction R13363. No gene is listed for this step.
(8) L-Cystathionine <=> L-Homocysteine. L-Cystathionine + H2O <=> L-Homocysteine + Ammonia + Pyruvate (R01286, EC 4.4.1.13). Catalysed by cysteine-S-conjugate beta-lyase: ISP08_12645.
(9) L-Homocysteine <=> L-Methionine. 5-Methyltetrahydrofolate + L-Homocysteine <=> Tetrahydrofolate + L-Methionine (R00946, EC 2.1.1.13). Catalysed by methionine synthase / methylenetetrahydrofolate reductase (NADH): ISP08_12650. Alternatively: 5-Methyltetrahydropteroyltri-L-glutamate + L-Homocysteine <=> Tetrahydropteroyltri-L-glutamate + L-Methionine (R04405, EC 2.1.1.14). Catalysed by 5-methyltetrahydropteroyltriglutamate--homocysteine methyltransferase: metE (ISP08_12655).

[Reaction sequence 9]
(1) GTP <=> 2,5-Diamino-6-(5-phospho-D-ribosylamino)pyrimidin-4(3H)-one. GTP + 4 H2O <=> Formate + 2,5-Diamino-6-(5-phospho-D-ribosylamino)pyrimidin-4(3H)-one + 2 Orthophosphate (R00425, EC 3.5.4.25). Catalysed by 3,4-dihydroxy 2-butanone 4-phosphate synthase / GTP cyclohydrolase II: ribB (ISP08_05445).
(2) 2,5-Diamino-6-(5-phospho-D-ribosylamino)pyrimidin-4(3H)-one <=> 5-Amino-6-(5'-phosphoribosylamino)uracil. 2,5-Diamino-6-(5-phospho-D-ribosylamino)pyrimidin-4(3H)-one + H2O <=> 5-Amino-6-(5'-phosphoribosylamino)uracil + Ammonia (R03459, EC 3.5.4.26). Catalysed by diaminohydroxyphosphoribosylaminopyrimidine deaminase / 5-amino-6-(5-phosphoribosylamino)uracil reductase: ribD (ISP08_05435).
(3) 5-Amino-6-(5'-phosphoribosylamino)uracil <=> 5-Amino-6-(5'-phospho-D-ribitylamino)uracil. 5-Amino-6-(5'-phospho-D-ribitylamino)uracil + NADP+ <=> 5-Amino-6-(5'-phosphoribosylamino)uracil + NADPH + H+ (R03458, EC 1.1.1.193). Catalysed by diaminohydroxyphosphoribosylaminopyrimidine deaminase / 5-amino-6-(5-phosphoribosylamino)uracil reductase: ribD.
(4) 5-Amino-6-(5'-phospho-D-ribitylamino)uracil <=> 5-Amino-6-(1-D-ribitylamino)uracil. 5-Amino-6-(5'-phospho-D-ribitylamino)uracil + H2O <=> 5-Amino-6-(1-D-ribitylamino)uracil + Orthophosphate (R07280, EC 3.1.3.104). Catalysed by FMN hydrolase / 5-amino-6-(5-phospho-D-ribitylamino)uracil phosphatase: ISP08_02410; 5-amino-6-(5-phospho-D-ribitylamino)uracil phosphatase: ISP08_09070.
(5) New starting compound: D-Ribulose 5-phosphate <=> L-3,4-Dihydroxybutan-2-one 4-phosphate. D-Ribulose 5-phosphate <=> L-3,4-Dihydroxybutan-2-one 4-phosphate + Formate (R07281, EC 4.1.99.12). Catalysed by 3,4-dihydroxy 2-butanone 4-phosphate synthase / GTP cyclohydrolase II: ribB.
(6) 5-Amino-6-(1-D-ribitylamino)uracil + L-3,4-Dihydroxybutan-2-one 4-phosphate <=> 6,7-Dimethyl-8-(D-ribityl)lumazine. 5-Amino-6-(1-D-ribitylamino)uracil + L-3,4-Dihydroxybutan-2-one 4-phosphate <=> 6,7-Dimethyl-8-(D-ribityl)lumazine + 2 H2O + Orthophosphate (R04457, EC 2.5.1.78). Catalysed by 6,7-dimethyl-8-ribityllumazine synthase: ISP08_05450.
(7) 6,7-Dimethyl-8-(D-ribityl)lumazine <=> Riboflavin. 2 6,7-Dimethyl-8-(D-ribityl)lumazine <=> Riboflavin + 5-Amino-6-(1-D-ribitylamino)uracil (R00066, EC 2.5.1.9). Catalysed by riboflavin synthase: ribE (ISP08_05440).
(8) Riboflavin <=> FMN. ATP + Riboflavin <=> ADP + FMN (R00549, EC 2.7.1.26). Catalysed by riboflavin kinase / FMN adenylyltransferase: ISP08_07745.
(9) FMN <=> FAD. ATP + FMN <=> Diphosphate + FAD (R00161, EC 2.7.7.2). Catalysed by riboflavin kinase / FMN adenylyltransferase: ISP08_07745.

[Reaction sequence 10]
(1) Oxaloacetate <=> Phosphoenolpyruvate. ATP + Oxaloacetate <=> ADP + Phosphoenolpyruvate + CO2 (R00341, EC 4.1.1.49). Catalysed by phosphoenolpyruvate carboxykinase (ATP): pckA (ISP08_05355).
(2) Phosphoenolpyruvate <=> 2-Phospho-D-glycerate. Reaction R00658 (eno), as in step 9 of reaction sequence 7.
(3) 2-Phospho-D-glycerate <=> 3-Phospho-D-glycerate. Reaction R01518 (ISP08_02745, ISP08_12255, ISP08_09880), as in step 8 of reaction sequence 7.
(4) 3-Phospho-D-glycerate <=> 3-Phospho-D-glyceroyl phosphate. Reaction R01512 (ISP08_09890), as in step 7 of reaction sequence 7.
(5) 3-Phospho-D-glyceroyl phosphate <=> D-Glyceraldehyde 3-phosphate. Reaction R01061 (gap), as in step 6 of reaction sequence 7. Alternatively: Reaction R01063 (gap), as in step 6 of reaction sequence 7.
(6) D-Glyceraldehyde 3-phosphate <=> Glycerone phosphate. Reaction R01015 (ISP08_09885), as in step 5 of reaction sequence 7.
(7) Glycerone phosphate + D-Glyceraldehyde 3-phosphate <=> D-Fructose 1,6-bisphosphate. Reaction R01068 (ISP08_01800, ISP08_04010), as in step 4 of reaction sequence 7.
(8) D-Fructose 1,6-bisphosphate <=> D-Fructose 6-phosphate. D-Fructose 1,6-bisphosphate + H2O <=> D-Fructose 6-phosphate + Orthophosphate (R00762, EC 3.1.3.11). Catalysed by fructose-1,6-bisphosphatase III: ISP08_02475.

[Reaction sequence 11]
(1) Chorismate <=> Isochorismate (R01717, EC 5.4.4.2). Catalysed by menaquinone-specific isochorismate synthase: ISP08_08790.
(2) Isochorismate <=> 2-Succinyl-5-enolpyruvyl-6-hydroxy-3-cyclohexene-1-carboxylate. Isochorismate + 2-Oxoglutarate <=> 2-Succinyl-5-enolpyruvyl-6-hydroxy-3-cyclohexene-1-carboxylate + CO2 (R08165, EC 2.2.1.9). Catalysed by 2-succinyl-5-enolpyruvyl-6-hydroxy-3-cyclohexene-1-carboxylate synthase: menD (ISP08_08785).
(3) 2-Succinyl-5-enolpyruvyl-6-hydroxy-3-cyclohexene-1-carboxylate <=> (1R,6R)-6-Hydroxy-2-succinylcyclohexa-2,4-diene-1-carboxylate. 2-Succinyl-5-enolpyruvyl-6-hydroxy-3-cyclohexene-1-carboxylate <=> (1R,6R)-6-Hydroxy-2-succinylcyclohexa-2,4-diene-1-carboxylate + Pyruvate (R08166, EC 4.2.99.20). Catalysed by 2-succinyl-6-hydroxy-2,4-cyclohexadiene-1-carboxylate synthase: menH (ISP08_08780).
(4) (1R,6R)-6-Hydroxy-2-succinylcyclohexa-2,4-diene-1-carboxylate <=> 2-Succinylbenzoate. 2-Succinylbenzoate + H2O <=> (1R,6R)-6-Hydroxy-2-succinylcyclohexa-2,4-diene-1-carboxylate (R04031, EC 4.2.1.113). Catalysed by o-succinylbenzoate synthase: menC (ISP08_05335).
(5) 2-Succinylbenzoate <=> 2-Succinylbenzoyl-CoA. ATP + 2-Succinylbenzoate + CoA <=> AMP + Diphosphate + 2-Succinylbenzoyl-CoA (R04030, EC 6.2.1.26). Catalysed by o-succinylbenzoate---CoA ligase: menE (ISP08_05330).
(6) 2-Succinylbenzoyl-CoA <=> 1,4-Dihydroxy-2-naphthoyl-CoA. 2-Succinylbenzoyl-CoA <=> 1,4-Dihydroxy-2-naphthoyl-CoA + H2O (R07263, EC 4.1.3.36). Catalysed by naphthoate synthase: menB (ISP08_08775).
(7) 1,4-Dihydroxy-2-naphthoyl-CoA <=> 1,4-Dihydroxy-2-naphthoate. 1,4-Dihydroxy-2-naphthoyl-CoA + H2O <=> 1,4-Dihydroxy-2-naphthoate + CoA (R07262, EC 3.1.2.28). Catalysed by 1,4-dihydroxy-2-naphthoyl-CoA hydrolase: ISP08_09200.
(8) 1,4-Dihydroxy-2-naphthoate + all-trans-Polyprenyl diphosphate <=> Demethylmenaquinol. all-trans-Polyprenyl diphosphate + 1,4-Dihydroxy-2-naphthoate <=> Demethylmenaquinol + Diphosphate + CO2 (R10757, EC 2.5.1.74). Catalysed by 1,4-dihydroxy-2-naphthoate polyprenyltransferase: ISP08_08795.
(9) Demethylmenaquinol <=> Menaquinol. Demethylmenaquinol + S-Adenosyl-L-methionine <=> Menaquinol + S-Adenosyl-L-homocysteine (R09736, EC 2.1.1.163). Catalysed by demethylmenaquinone methyltransferase / 2-methoxy-6-polyprenyl-1,4-benzoquinol methylase: ISP08_06830.

[Reaction sequence 12]
(1) L-Glutamyl-tRNA(Glu) <=> (S)-4-Amino-5-oxopentanoate. L-Glutamyl-tRNA(Glu) + NADPH + H+ <=> (S)-4-Amino-5-oxopentanoate + tRNA(Glu) + NADP+ (R04109, EC 1.2.1.70). Catalysed by glutamyl-tRNA reductase: ISP08_05910.
(2) (S)-4-Amino-5-oxopentanoate <=> 5-Aminolevulinate. 5-Aminolevulinate <=> (S)-4-Amino-5-oxopentanoate (R02272, EC 5.4.3.8). Catalysed by glutamate-1-semialdehyde 2,1-aminomutase: ISP08_04825, hemL (ISP08_05935).
(3) 5-Aminolevulinate <=> Porphobilinogen. 2 5-Aminolevulinate <=> Porphobilinogen + 2 H2O (R00036, EC 4.2.1.24). Catalysed by porphobilinogen synthase: hemB (ISP08_05930).
(4) Porphobilinogen <=> Hydroxymethylbilane. 4 Porphobilinogen + H2O <=> Hydroxymethylbilane + 4 Ammonia (R00084, EC 2.5.1.61). Catalysed by hydroxymethylbilane synthase: hemC (ISP08_05920).
(5) Hydroxymethylbilane <=> Uroporphyrinogen III. Hydroxymethylbilane <=> Uroporphyrinogen III + H2O (R03165, EC 4.2.1.75). Catalysed by uroporphyrinogen-III synthase: ISP08_05925.
(6) Uroporphyrinogen III <=> Coproporphyrinogen III. Uroporphyrinogen III <=> Coproporphyrinogen III + 4 CO2 (R03197, EC 4.1.1.37). Catalysed by uroporphyrinogen decarboxylase: hemE (ISP08_05160).
(7) Coproporphyrinogen III <=> Coproporphyrin III. Coproporphyrinogen III + 3 Oxygen <=> Coproporphyrin III + 3 Hydrogen peroxide (R04178, EC 1.3.3.15). Catalysed by protoporphyrinogen/coproporphyrinogen III oxidase: ISP08_05170.
(8) Coproporphyrin III <=> Fe-coproporphyrin III. Fe-coproporphyrin III + 2 H+ <=> Coproporphyrin III + Fe2+ (R11329, EC 4.99.1.9). Catalysed by protoporphyrin/coproporphyrin ferrochelatase: hemH (ISP08_05165).
(9) Fe-coproporphyrin III <=> Heme. Fe-coproporphyrin III + 2 Hydrogen peroxide <=> Heme + 2 CO2 + 4 H2O (R11522, EC 1.3.98.5). Catalysed by hydrogen peroxide-dependent heme synthase: ISP08_10775.

[Reaction sequence 13]
(1) ADP <=> dADP. dADP + Thioredoxin disulfide + H2O <=> Thioredoxin + ADP (R02017, EC 1.17.4.1). Catalysed by ribonucleoside-diphosphate reductase alpha chain: nrdE (ISP08_10100); ribonucleoside-diphosphate reductase beta chain: nrdF (ISP08_10095).
(2) dADP <=> dATP. ATP + dADP <=> ADP + dATP (R01137, EC 2.7.4.6). Catalysed by nucleoside-diphosphate kinase: ndk (ISP08_06840).
(3) New starting compound: GDP <=> dGDP. dGDP + Thioredoxin disulfide + H2O <=> GDP + Thioredoxin (R02019, EC 1.17.4.1). Catalysed by ribonucleoside-diphosphate reductase alpha chain: nrdE; ribonucleoside-diphosphate reductase beta chain: nrdF.
(4) dGDP <=> dGTP. ATP + dGDP <=> ADP + dGTP (R01857, EC 2.7.4.6). Catalysed by nucleoside-diphosphate kinase: ndk.
(5) New starting compound: CDP <=> dCDP. dCDP + Thioredoxin disulfide + H2O <=> Thioredoxin + CDP (R02024, EC 1.17.4.1). Catalysed by ribonucleoside-diphosphate reductase alpha chain: nrdE; ribonucleoside-diphosphate reductase beta chain: nrdF.
(6) dCDP <=> dCTP. ATP + dCDP <=> ADP + dCTP (R02326, EC 2.7.4.6). Catalysed by nucleoside-diphosphate kinase: ndk.
(7) New starting compound: UDP <=> dUDP. dUDP + Thioredoxin disulfide + H2O <=> Thioredoxin + UDP (R02018, EC 1.17.4.1). Catalysed by ribonucleoside-diphosphate reductase alpha chain: nrdE; ribonucleoside-diphosphate reductase beta chain: nrdF.
(8) dUDP <=> dUTP. ATP + dUDP <=> ADP + dUTP (R02331, EC 2.7.4.6). Catalysed by nucleoside-diphosphate kinase: ndk.

[Reaction sequence 14]
(1) L-Glutamyl-tRNA(Glu) <=> (S)-4-Amino-5-oxopentanoate. Reaction R04109 (ISP08_05910), as in step 1 of reaction sequence 12.
(2) (S)-4-Amino-5-oxopentanoate <=> 5-Aminolevulinate. Reaction R02272 (ISP08_04825, hemL), as in step 2 of reaction sequence 12.
(3) 5-Aminolevulinate <=> Porphobilinogen. Reaction R00036 (hemB), as in step 3 of reaction sequence 12.
(4) Porphobilinogen <=> Hydroxymethylbilane. Reaction R00084 (hemC), as in step 4 of reaction sequence 12.
(5) Hydroxymethylbilane <=> Uroporphyrinogen III. Reaction R03165 (ISP08_05925), as in step 5 of reaction sequence 12.
(6) Uroporphyrinogen III <=> Precorrin 2. 2 S-Adenosyl-L-methionine + Uroporphyrinogen III <=> 2 S-Adenosyl-L-homocysteine + Precorrin 2 (R03194, EC 2.1.1.107). Catalysed by uroporphyrin-III C-methyltransferase: cobA (ISP08_01675).
(7) Precorrin 2 <=> Sirohydrochlorin. Precorrin 2 + NAD+ <=> Sirohydrochlorin + NADH + H+ (R03947, EC 1.3.1.76). Catalysed by precorrin-2 dehydrogenase: ISP08_01685.
(8) Sirohydrochlorin <=> Siroheme. Siroheme + 2 H+ <=> Fe2+ + Sirohydrochlorin (R02864, EC 4.99.1.4). Catalysed by sirohydrochlorin ferrochelatase: ISP08_01680.

[Reaction sequence 15]
(1) GTP <=> Formamidopyrimidine nucleoside triphosphate. Reaction R00428 (ISP08_10890), as in step 1 of reaction sequence 3.
(2) Formamidopyrimidine nucleoside triphosphate <=> 2,5-Diaminopyrimidine nucleoside triphosphate. Reaction R05046 (ISP08_10890), as in step 2 of reaction sequence 3.
(3) 2,5-Diaminopyrimidine nucleoside triphosphate <=> 2,5-Diamino-6-(5'-triphosphoryl-3',4'-trihydroxy-2'-oxopentyl)-amino-4-oxopyrimidine. Reaction R05048 (ISP08_10890), as in step 3 of reaction sequence 3.
(4) 2,5-Diamino-6-(5'-triphosphoryl-3',4'-trihydroxy-2'-oxopentyl)-amino-4-oxopyrimidine <=> 7,8-Dihydroneopterin 3'-triphosphate. Reaction R04639 (ISP08_10890), as in step 4 of reaction sequence 3.
(5) 7,8-Dihydroneopterin 3'-triphosphate <=> 6-Carboxy-5,6,7,8-tetrahydropterin. 7,8-Dihydroneopterin 3'-triphosphate + H2O <=> 6-Carboxy-5,6,7,8-tetrahydropterin + Acetaldehyde + Triphosphate (R09959, EC 4.1.2.50). Catalysed by 6-pyruvoyltetrahydropterin/6-carboxytetrahydropterin synthase: ISP08_02135, queD (ISP08_10200).
(6) 6-Carboxy-5,6,7,8-tetrahydropterin <=> 7-Carboxy-7-carbaguanine. 6-Carboxy-5,6,7,8-tetrahydropterin <=> 7-Carboxy-7-carbaguanine + Ammonia (R10002, EC 4.3.99.3). Catalysed by 7-carboxy-7-deazaguanine synthase: queE (ISP08_10205).
(7) 7-Carboxy-7-carbaguanine <=> 7-Cyano-7-carbaguanine. 2 ATP + Ammonia + 7-Carboxy-7-carbaguanine <=> 2 AMP + 2 Diphosphate + 7-Cyano-7-carbaguanine (R09978, EC 6.3.4.20). Catalysed by 7-cyano-7-deazaguanine synthase: queC (ISP08_10195).
(8) 7-Cyano-7-carbaguanine <=> 7-Aminomethyl-7-carbaguanine. 7-Aminomethyl-7-carbaguanine + 2 NADP+ <=> 7-Cyano-7-carbaguanine + 2 NADPH + 2 H+ (R07605, EC 1.7.1.13). Catalysed by 7-cyano-7-deazaguanine reductase: queF (ISP08_10115).

[Reaction sequence 16]
(1) Phosphoenolpyruvate + D-Erythrose 4-phosphate <=> 2-Dehydro-3-deoxy-D-arabino-heptonate 7-phosphate. Phosphoenolpyruvate + D-Erythrose 4-phosphate + H2O <=> 2-Dehydro-3-deoxy-D-arabino-heptonate 7-phosphate + Orthophosphate (R01826, EC 2.5.1.54). Catalysed by 3-deoxy-7-phosphoheptulonate synthase / chorismate mutase: ISP08_05590.
(2) 2-Dehydro-3-deoxy-D-arabino-heptonate 7-phosphate <=> 3-Dehydroquinate. 2-Dehydro-3-deoxy-D-arabino-heptonate 7-phosphate <=> 3-Dehydroquinate + Orthophosphate (R03083, EC 4.2.3.4). Catalysed by 3-dehydroquinate synthase: ISP08_06850.
(3) 3-Dehydroquinate <=> 3-Dehydroshikimate. 3-Dehydroquinate <=> 3-Dehydroshikimate + H2O (R03084, EC 4.2.1.10). Catalysed by 3-dehydroquinate dehydratase I: ISP08_09385.
(4) 3-Dehydroshikimate <=> Shikimate. Shikimate + NADP+ <=> 3-Dehydroshikimate + NADPH + H+ (R02413, EC 1.1.1.25). Catalysed by shikimate dehydrogenase: aroE (ISP08_06255).
(5) Shikimate <=> Shikimate 3-phosphate. ATP + Shikimate <=> ADP + Shikimate 3-phosphate (R02412, EC 2.7.1.71). Catalysed by shikimate kinase: ISP08_06540.
(6) Shikimate 3-phosphate <=> 5-O-(1-Carboxyvinyl)-3-phosphoshikimate. Phosphoenolpyruvate + Shikimate 3-phosphate <=> Orthophosphate + 5-O-(1-Carboxyvinyl)-3-phosphoshikimate (R03460, EC 2.5.1.19). Catalysed by 3-phosphoshikimate 1-carboxyvinyltransferase: aroA (ISP08_06855).
(7) 5-O-(1-Carboxyvinyl)-3-phosphoshikimate <=> Chorismate. 5-O-(1-Carboxyvinyl)-3-phosphoshikimate <=> Chorismate + Orthophosphate (R01714, EC 4.2.3.5). Catalysed by chorismate synthase: aroC (ISP08_06845).

[Reaction sequence 17]
(1) D-Fructose 6-phosphate <=> D-Glucosamine 6-phosphate. L-Glutamine + D-Fructose 6-phosphate <=> L-Glutamate + D-Glucosamine 6-phosphate (R00768, EC 2.6.1.16). Catalysed by glutamine---fructose-6-phosphate transaminase (isomerizing): glmS (ISP08_03865).
(2) D-Glucosamine 6-phosphate <=> alpha-D-Glucosamine 1-phosphate. alpha-D-Glucosamine 1-phosphate <=> D-Glucosamine 6-phosphate (R02060, EC 5.4.2.10). Catalysed by phosphoglucosamine mutase: ISP08_03840.
(3) alpha-D-Glucosamine 1-phosphate <=> N-Acetyl-alpha-D-glucosamine 1-phosphate. Acetyl-CoA + alpha-D-Glucosamine 1-phosphate <=> CoA + N-Acetyl-alpha-D-glucosamine 1-phosphate (R05332, EC 2.3.1.157). Catalysed by bifunctional UDP-N-acetylglucosamine pyrophosphorylase / glucosamine-1-phosphate N-acetyltransferase: glmU (ISP08_11440).
(4) N-Acetyl-alpha-D-glucosamine 1-phosphate <=> UDP-N-acetyl-alpha-D-glucosamine. UTP + N-Acetyl-alpha-D-glucosamine 1-phosphate <=> Diphosphate + UDP-N-acetyl-alpha-D-glucosamine (R00416, EC 2.7.7.23). Catalysed by bifunctional UDP-N-acetylglucosamine pyrophosphorylase / glucosamine-1-phosphate N-acetyltransferase: glmU.
(5) UDP-N-acetyl-alpha-D-glucosamine <=> UDP-N-acetyl-3-(1-carboxyvinyl)-D-glucosamine. Phosphoenolpyruvate + UDP-N-acetyl-alpha-D-glucosamine <=> UDP-N-acetyl-3-(1-carboxyvinyl)-D-glucosamine + Orthophosphate (R00660, EC 2.5.1.7). Catalysed by UDP-N-acetylglucosamine 1-carboxyvinyltransferase: ISP08_04015, murA (ISP08_04135).
(6) UDP-N-acetyl-3-(1-carboxyvinyl)-D-glucosamine <=> UDP-N-acetylmuramate. UDP-N-acetylmuramate + NAD+ <=> UDP-N-acetyl-3-(1-carboxyvinyl)-D-glucosamine + NADH + H+ (R03191, EC 1.3.1.98). Catalysed by UDP-N-acetylmuramate dehydrogenase: ISP08_10085. Alternatively: UDP-N-acetylmuramate + NADP+ <=> UDP-N-acetyl-3-(1-carboxyvinyl)-D-glucosamine + NADPH + H+ (R03192, EC 1.3.1.98). Catalysed by UDP-N-acetylmuramate dehydrogenase: ISP08_10085.

[Reaction sequence 18]
(1) Chorismate <=> Anthranilate. Chorismate + Ammonia <=> Anthranilate + Pyruvate + H2O (R00985, EC 4.1.3.27). Catalysed by anthranilate synthase component I: ISP08_07290; anthranilate synthase component II: ISP08_07285. Alternatively: Chorismate + L-Glutamine <=> Anthranilate + Pyruvate + L-Glutamate (R00986, EC 4.1.3.27). Catalysed by anthranilate synthase component I: ISP08_07290; anthranilate synthase component II: ISP08_07285.
(2) Anthranilate <=> N-(5-Phospho-D-ribosyl)anthranilate. N-(5-Phospho-D-ribosyl)anthranilate + Diphosphate <=> Anthranilate + 5-Phospho-alpha-D-ribose 1-diphosphate (R01073, EC 2.4.2.18). Catalysed by anthranilate phosphoribosyltransferase: trpD (ISP08_07280).
(3) N-(5-Phospho-D-ribosyl)anthranilate <=> 1-(2-Carboxyphenylamino)-1-deoxy-D-ribulose 5-phosphate (R03509, EC 5.3.1.24). Catalysed by phosphoribosylanthranilate isomerase: ISP08_07270.
(4) 1-(2-Carboxyphenylamino)-1-deoxy-D-ribulose 5-phosphate <=> Indoleglycerol phosphate. 1-(2-Carboxyphenylamino)-1-deoxy-D-ribulose 5-phosphate <=> Indoleglycerol phosphate + CO2 + H2O (R03508, EC 4.1.1.48). Catalysed by indole-3-glycerol phosphate synthase: trpC (ISP08_07275).
(5) Indoleglycerol phosphate <=> L-Tryptophan. L-Serine + Indoleglycerol phosphate <=> L-Tryptophan + D-Glyceraldehyde 3-phosphate + H2O (R02722, EC 4.2.1.20). Catalysed by tryptophan synthase alpha chain: ISP08_07260; tryptophan synthase beta chain: trpB (ISP08_07265).

[Reaction sequence 19]
(1) IMP <=> Xanthosine 5'-phosphate. IMP + NAD+ + H2O <=> Xanthosine 5'-phosphate + NADH + H+ (R01130, EC 1.1.1.205). Catalysed by IMP dehydrogenase: guaB (ISP08_11805).
(2) Xanthosine 5'-phosphate <=> GMP. ATP + Xanthosine 5'-phosphate + Ammonia <=> AMP + Diphosphate + GMP (R01230, EC 6.3.5.2). Catalysed by GMP synthase (glutamine-hydrolysing): guaA (ISP08_11800). Alternatively: ATP + Xanthosine 5'-phosphate + L-Glutamine + H2O <=> AMP + Diphosphate + GMP + L-Glutamate (R01231, EC 6.3.5.2). Catalysed by GMP synthase (glutamine-hydrolysing): guaA.
(3) GMP <=> GDP. ATP + GMP <=> ADP + GDP (R00332, EC 2.7.4.8). Catalysed by guanylate kinase: gmk (ISP08_08080).
(4) GDP <=> GTP. ATP + GDP <=> ADP + GTP (R00330, EC 2.7.4.6). Catalysed by nucleoside-diphosphate kinase: ndk.

[Reaction sequence 20]
(1) UMP <=> UDP. ATP + UMP <=> ADP + UDP (R00158, EC 2.7.4.22). Catalysed by uridylate kinase: ISP08_07825.
(2) UDP <=> UTP. ATP + UDP <=> ADP + UTP (R00156, EC 2.7.4.6). Catalysed by nucleoside-diphosphate kinase: ndk.
(3) UTP <=> CTP. ATP + UTP + Ammonia <=> ADP + Orthophosphate + CTP (R00571, EC 6.3.4.2). Catalysed by CTP synthase: ISP08_04000. Alternatively: ATP + UTP + L-Glutamine + H2O <=> ADP + Orthophosphate + CTP + L-Glutamate (R00573, EC 6.3.4.2). Catalysed by CTP synthase: ISP08_04000.
(4) CTP <=> CDP. ATP + CDP <=> ADP + CTP (R00570, EC 2.7.4.6). Catalysed by nucleoside-diphosphate kinase: ndk.

[Reaction sequence 21]
(1) L-Valine <=> 3-Methyl-2-oxobutanoic acid. Reaction R01214 (ISP08_10935), as in step 5 of reaction sequence 5.
(2) 3-Methyl-2-oxobutanoic acid <=> 2-Dehydropantoate. 5,10-Methylenetetrahydrofolate + 3-Methyl-2-oxobutanoic acid + H2O <=> Tetrahydrofolate + 2-Dehydropantoate (R01226, EC 2.1.2.11). Catalysed by 3-methyl-2-oxobutanoate hydroxymethyltransferase: panB (ISP08_01855).
(3) 2-Dehydropantoate <=> (R)-Pantoate. (R)-Pantoate + NADP+ <=> 2-Dehydropantoate + NADPH + H+ (R02472, EC 1.1.1.169). Catalysed by 2-dehydropantoate 2-reductase: ISP08_01850, panE (ISP08_02030), ISP08_12145.
(4) New starting compound: L-Aspartate <=> beta-Alanine. L-Aspartate <=> beta-Alanine + CO2 (R00489, EC 4.1.1.11). Catalysed by aspartate 1-decarboxylase: ISP08_01865.
(5) (R)-Pantoate + beta-Alanine <=> Pantothenate. ATP + (R)-Pantoate + beta-Alanine <=> AMP + Diphosphate + Pantothenate (R02473, EC 6.3.2.1). Catalysed by pantoate--beta-alanine ligase: ISP08_01860.

[Reaction sequence 22]
(1) Pantothenate <=> D-4'-Phosphopantothenate. ATP + Pantothenate <=> ADP + D-4'-Phosphopantothenate (R03018, EC 2.7.1.33). Catalysed by type I pantothenate kinase: ISP08_01755; type II pantothenate kinase: coaW (ISP08_03980).
(2) D-4'-Phosphopantothenate <=> (R)-4'-Phosphopantothenoyl-L-cysteine. CTP + D-4'-Phosphopantothenate + L-Cysteine <=> CMP + Diphosphate + (R)-4'-Phosphopantothenoyl-L-cysteine (R04231, EC 6.3.2.5). Catalysed by phosphopantothenoylcysteine decarboxylase / phosphopantothenate---cysteine ligase: coaBC (ISP08_08070).
(3) (R)-4'-Phosphopantothenoyl-L-cysteine <=> Pantetheine 4'-phosphate. (R)-4'-Phosphopantothenoyl-L-cysteine <=> Pantetheine 4'-phosphate + CO2 (R03269, EC 4.1.1.36). Catalysed by phosphopantothenoylcysteine decarboxylase / phosphopantothenate---cysteine ligase: coaBC.
(4) Pantetheine 4'-phosphate <=> Dephospho-CoA. ATP + Pantetheine 4'-phosphate <=> Diphosphate + Dephospho-CoA (R03035, EC 2.7.7.3). Catalysed by pantetheine-phosphate adenylyltransferase: coaD (ISP08_08385).
(5) Dephospho-CoA <=> CoA. ATP + Dephospho-CoA <=> ADP + CoA (R00130, EC 2.7.1.24). Catalysed by dephospho-CoA kinase: ISP08_05835.

[Reaction sequence 23]
(1) GTP <=> (8S)-3',8-Cyclo-7,8-dihydroguanosine 5'-triphosphate. GTP + S-Adenosyl-L-methionine + Reduced acceptor <=> (8S)-3',8-Cyclo-7,8-dihydroguanosine 5'-triphosphate + 5'-Deoxyadenosine + L-Methionine + Acceptor (R09394, EC 4.1.99.22). Catalysed by GTP 3',8-cyclase: moaA (ISP08_03405).
(2) (8S)-3',8-Cyclo-7,8-dihydroguanosine 5'-triphosphate <=> Precursor Z. (8S)-3',8-Cyclo-7,8-dihydroguanosine 5'-triphosphate + H2O <=> Precursor Z + Diphosphate (R11372, EC 4.6.1.17). Catalysed by cyclic pyranopterin monophosphate synthase: moaC (ISP08_03375).
(3) Precursor Z <=> Molybdopterin. Precursor Z + 2 Thiocarboxy-[sulfur-carrier protein] <=> Molybdopterin + 2 Sulfur-carrier protein (R09395, EC 2.8.1.12). Catalysed by molybdopterin synthase catalytic subunit: ISP08_03390.
(4) Molybdopterin <=> Adenylated molybdopterin. ATP + Molybdopterin <=> Diphosphate + Adenylated molybdopterin (R09726, EC 2.7.7.75). Catalysed by molybdopterin adenylyltransferase: ISP08_03370.
(5) Adenylated molybdopterin <=> Molybdoenzyme molybdenum cofactor. Adenylated molybdopterin + Molybdate <=> Molybdoenzyme molybdenum cofactor + AMP + H2O (R09735, EC 2.10.1.1). Catalysed by molybdopterin molybdotransferase: ISP08_03380.

[Reaction sequence 24]
(1) trans,trans-Farnesyl diphosphate <=> Presqualene diphosphate. 2 trans,trans-Farnesyl diphosphate <=> Diphosphate + Presqualene diphosphate (R00702, EC 2.5.1.21, 2.5.1.96). Catalysed by farnesyl-diphosphate farnesyltransferase: ISP08_12280; 4,4'-diapophytoene synthase: ISP08_00320.
(2) Presqualene diphosphate <=> 4,4'-Diapophytoene. Presqualene diphosphate <=> 4,4'-Diapophytoene + Diphosphate (R09793, EC 2.5.1.96). Catalysed by 4,4'-diapophytoene synthase: ISP08_00320.
(3) 4,4'-Diapophytoene <=> 4,4'-Diaponeurosporene. 4,4'-Diapophytoene + 3 FAD <=> 4,4'-Diaponeurosporene + 3 FADH2 (R07653, EC 1.3.8.2). Catalysed by 4,4'-diapophytoene desaturase: crtI (ISP08_00325).
(4) 4,4'-Diaponeurosporene <=> 4,4'-Diaponeurosporen-4-al. 4,4'-Diaponeurosporene + 2 Reduced acceptor + 2 Oxygen <=> 4,4'-Diaponeurosporen-4-al + 2 Acceptor + 3 H2O (R09727, EC 1.14.99.44). Catalysed by diapolycopene oxygenase: ISP08_00310.
(5) 4,4'-Diaponeurosporen-4-al <=> 4,4'-Diaponeurosporenic acid. 4,4'-Diaponeurosporen-4-al + Reduced acceptor + Oxygen <=> 4,4'-Diaponeurosporenic acid + Acceptor + H2O (R09728, EC 1.2.99.-). Catalysed by 4,4'-diapolycopenoate synthase / 4,4'-diaponeurosporenal dehydrogenase: ISP08_04560; diapolycopene oxygenase: ISP08_00310.
(6) 4,4'-Diaponeurosporenic acid <=> Glucosyl-4,4'-diaponeurosporenoate (R07655, EC 2.4.1.-). Catalysed by 4,4'-diaponeurosporenoate glycosyltransferase: ISP08_00315.
(7) Glucosyl-4,4'-diaponeurosporenoate <=> Staphyloxanthin (R07656, EC 2.3.1.-). Catalysed by glycosyl-4,4'-diaponeurosporenoate acyltransferase: ISP08_00305.

[Reaction sequence 25]
(1) IMP <=> N6-(1,2-Dicarboxyethyl)-AMP. GTP + IMP + L-Aspartate <=> GDP + Orthophosphate + N6-(1,2-Dicarboxyethyl)-AMP (R01135, EC 6.3.4.4). Catalysed by adenylosuccinate synthase: ISP08_00090.
(2) N6-(1,2-Dicarboxyethyl)-AMP <=> AMP. N6-(1,2-Dicarboxyethyl)-AMP <=> Fumarate + AMP (R01083, EC 4.3.2.2). Catalysed by adenylosuccinate lyase: purB.
(3) AMP <=> ADP. ATP + AMP <=> 2 ADP (R00127, EC 2.7.4.3). Catalysed by adenylate kinase: ISP08_03600.
(4) ADP <=> ATP. ATP + NDP <=> ADP + Nucleoside triphosphate (R00331, EC 2.7.4.6). Catalysed by nucleoside-diphosphate kinase: ndk.

[Reaction sequence 26]
(1) Tetrahydrofolate <=> 5,10-Methylenetetrahydrofolate. 5,10-Methylenetetrahydrofolate + Glycine + H2O <=> Tetrahydrofolate + L-Serine (R00945, EC 2.1.2.1). Catalysed by glycine hydroxymethyltransferase: ISP08_04070.
(2) 5,10-Methylenetetrahydrofolate <=> 5,10-Methenyltetrahydrofolate. 5,10-Methylenetetrahydrofolate + NADP+ <=> 5,10-Methenyltetrahydrofolate + NADPH (R01220, EC 1.5.1.5). Catalysed by methylenetetrahydrofolate dehydrogenase (NADP+) / methenyltetrahydrofolate cyclohydrolase: folD (ISP08_08690).
(3) 5,10-Methenyltetrahydrofolate <=> 10-Formyltetrahydrofolate. 5,10-Methenyltetrahydrofolate + H2O <=> 10-Formyltetrahydrofolate + H+ (R01655, EC 3.5.4.9). Catalysed by methylenetetrahydrofolate dehydrogenase (NADP+) / methenyltetrahydrofolate cyclohydrolase: folD.
(4) 10-Formyltetrahydrofolate <=> Tetrahydrofolate. Tetrahydrofolate + Formate + ATP <=> ADP + Orthophosphate + 10-Formyltetrahydrofolate (R00943, EC 6.3.4.3). Catalysed by formate--tetrahydrofolate ligase: ISP08_05615.

Name of this pathway: Metabolic pathways - Staphylococcus lloydii
KEGG pathway sllo01100
